output_orthofinder_from_IAI1 (PaulineGHG/aucomana): L-tryptophan biosynthesis
Organism: an organism or community that the file does not name
6 reactions and 5 genes.

reaction | equation | compartment | EC | gene rule | PMID
fused glutamine amidotransferase (component II) of anthranilate synthase; anthranilate phosphoribosyl transferase | chorismate + L-glutamine <=> H+ + anthranilate + L-glutamate + pyruvate | cytosol | - | (EC042_1389) or (EC042_1390) | -
fused glutamine amidotransferase (component II) of anthranilate synthase; anthranilate phosphoribosyl transferase | N-(5-phosphoribosyl)-anthranilate + diphosphate <=> anthranilate + 5-phospho-α-D-ribose 1-diphosphate | cytosol | - | EC042_1389 | -
fused indole-3-glycerolphosphate synthetase; N-(5-phosphoribosyl)anthranilate isomerase | N-(5-phosphoribosyl)-anthranilate => 1-(2-carboxyphenylamino)-1-deoxy-D-ribulose 5-phosphate | cytosol | - | EC042_1388 | -
fused indole-3-glycerolphosphate synthetase; N-(5-phosphoribosyl)anthranilate isomerase | H+ + 1-(2-carboxyphenylamino)-1-deoxy-D-ribulose 5-phosphate => (1S,2R)-1-C-(indol-3-yl)glycerol 3-phosphate + CO2 + H2O | cytosol | - | EC042_1388 | -
tryptophan synthase | (1S,2R)-1-C-(indol-3-yl)glycerol 3-phosphate <=> indole + D-glyceraldehyde 3-phosphate | cytosol | - | (EC042_1387) or (EC042_1386) | -
tryptophan synthase | L-serine + indole => L-tryptophan + H2O | cytosol | - | (EC042_1387) or (EC042_1386) | -

Genes: EC042_1389, EC042_1390, EC042_1388, EC042_1387, EC042_1386